# Cardiolipin Biosynthesis CL(a-13:0/i-19:0/i-14:0/i-21:0)[rac] (SMP0467982)

Organism: Homo sapiens
Category: Metabolite Pathway / Metabolic

## Summary
Cardiolipin (CL) is an important component of the inner mitochondrial membrane where it constitutes about 20% of the total lipid composition. It is essential for the optimal function of numerous enzymes that are involved in mitochondrial energy metabolism (Wikipedia). Cardiolipin biosynthesis occurs mainly in the mitochondria, but there also exists an alternative synthesis route for CDP-diacylglycerol that takes place in the endoplasmic reticulum. This second route may supplement this pathway. All membrane-localized enzymes are coloured dark green in the image. First, dihydroxyacetone phosphate (or glycerone phosphate) from glycolysis is used by the cytosolic enzyme glycerol-3-phosphate dehydrogenase [NAD(+)] to synthesize sn-glycerol 3-phosphate. Second, the mitochondrial outer membrane enzyme glycerol-3-phosphate acyltransferase esterifies an acyl-group to the sn-1 position of sn-glycerol 3-phosphate to form 1-acyl-sn-glycerol 3-phosphate (lysophosphatidic acid or LPA). Third, the enzyme 1-acyl-sn-glycerol-3-phosphate acyltransferase converts LPA into phosphatidic acid (PA or 1,2-diacyl-sn-glycerol 3-phosphate) by esterifying an acyl-group to the sn-2 position of the glycerol backbone. PA is then transferred to the inner mitochondrial membrane to continue cardiolipin synthesis. Fourth, magnesium-dependent phosphatidate cytidylyltransferase catalyzes the conversion of PA into CDP-diacylglycerol. Fifth, CDP-diacylglycerol--glycerol-3-phosphate 3-phosphatidyltransferase synthesizes phosphatidylglycerophosphate (PGP). Sixth, phosphatidylglycerophosphatase and protein-tyrosine phosphatase dephosphorylates PGP to form phosphatidylglycerol (PG). Last, cardiolipin synthase catalyzes the synthesis of cardiolipin by transferring a phosphatidyl group from a second CDP-diacylglycerol to PG. It requires a divalent metal cation cofactor.

## References
PMID 16678169, PMID 21173190, PMID 22409430, PMID 16460752, PMID 24549054, PMID 7772607, PMID 14702039, PMID 17974005